Reactions with no subsystem in an organism or community that the file does not name
Subsystem of 1496.3070.PATRIC.KEGGprot.bhi (csbl/cdifficile_diet_interactions), a genome-scale metabolic model of an organism or community that the file does not name. It holds 102 reactions and 182 genes.
Identifiers like pdc:CDIF630_03024 are KEGG genes, often of other species, which seem to stand in for this genome's matching genes.

reaction | equation | compartment | EC | gene rule | PMID
N-Acetylmuramoyl-Ala amidohydrolase | N-Acetylmuramoyl-Ala + H2O <-> N-Acetyl-D-muramoate + L-Alanine | cytosol | 3.5.1.28 | pdc:CDIF630_03024 or phx:KGNDJEFE_00736 or micg:GJV80_20440 or hmo:HM1_2867 or agd:FRZ59_04470 or pdc:CDIF630_02416 or bacq:DOE78_23035 or cdf:CD630_01060 or carg:RSJ17_10895 or cdf:CD630_27840 or aur:HMPREF9243_1865 or eat:EAT1b_2208 or cdf:CD630_35630 or ctyk:CTK_C04630 or cdc:CD196_2625 or aqt:FN924_06715 or cdc:CD196_1488 or roc:HF520_02550 or hhw:NCTC503_02168 or meku:HUW50_01510 or csq:CSCA_5254 or cbk:CLL_A3205 or pdc:CDIF630_03047 or cdrk:B9W14_18950 or dtn:DTL3_1149 or cbol:CGC65_22710 or bacy:QF06_16205 or fpf:DCC35_18615 or cpo:COPRO5265_1143 or cdf:CD630_07840 or cno:NT01CX_2157 or ctyk:CTK_C04620 or cdf:CD630_18980 or rix:RO1_40940 | -
Protein biosynthesis | 0.5 L-Leucine + 0.05 L-Tryptophan + 0.5 L-Valine + 0.5 L-Alanine + 0.25 L-Arginine + 0.5 L-Asparagine + 0.5 L-Aspartate + 0.05 L-Cysteine + 0.25 L-Glutamine + 0.5 L-Glutamate + 0.5 Glycine + 0.05 L-Histidine + 0.5 L-Isoleucine + 0.5 L-Lysine + 0.25 L-Methionine + 0.5 L-Phenylalanine + 0.25 L-Proline + 0.5 L-Serine + 0.5 L-Threonine + 0.25 L-Tyrosine + H2O + 20 ATP -> Protein biosynthesis + 20 ADP + 20 Phosphate | cytosol | - | - | -
Biomass Reaction | 0.4 Protein biosynthesis + 0.15 RNA transcription + 0.05 DNA replication + 0.05 Lipid + 0.2 Cell Wall polymer + 0.2 Cofactor Pool + 20 H2O + 20 ATP -> Biomass + 20 ADP + 20 Phosphate | cytosol | - | - | -
UDP-N-acetyl-D-glucosamine:protein-O-beta-N-acetyl-D-glucosaminyl transferase | UDP-N-acetylglucosamine + [Protein]-L-serine <-> UDP + [Protein]-3-O-(N-acetyl-D-glucosaminyl)-L-serine | cytosol | 2.4.1.255 | aba:Acid345_4728 | -
6-Phospho-Beta-D-Glucosyl-(1->4)-D-Glucose 6-Phosphoglucohydrolase | cellobiose 6-phoshate + H2O <-> beta-D-Glucose + beta-D-Glucose 6-phosphate | cytosol | 3.2.1.86 | cdf:CD630_30950 or cdf:CD630_03890 or cdf:CD630_31240 or cdf:CD630_31150 or cdf:CD630_31360 or pdc:CDIF630_03362 or cdf:CD630_30960 or cdf:CD630_08180 or cdf:CD630_28820 or cdc:CD196_2927 | -
Methanol Hydrogen Peroxide Oxidoreductase | H2O2 + Methanol -> Formaldehyde + 2 H2O | cytosol | 1.11.1.21, 1.11.1.6, 1.11.1.7 | rsa:RSal33209_0845 | -
Pled | 2 GTP <-> cdiGMP + 2 PPi + 2 H+ | cytosol | 2.7.7.65 | mgm:Mmc1_2943 or mpli:E1742_00420 or mmaz:MmTuc01_3093 or nap:C3L23_05350 or kst:KSMBR1_1896 or aell:AELL_1564 or cck:Ccar_23495 or ddf:DEFDS_0740 or mpy:Mpsy_3013 or emt:CPZ25_011810 or pcar:PC2016_2763 or mls:MSLAZ_1145 or ptn:PTRA_a3180 or mpz:Marpi_0688 or afl:Aflv_1936 or dei:C4375_17490 or clj:CLJU_c28290 or taf:THA_710 or rpg:MA5_02515 or orm:HTY61_05640 or ahs:AHALO_2094 or aar:Acear_0873 or pdc:CDIF630_00650 or cpaf:C6V80_04745 or pht:BLM14_10260 or mfz:AOB57_012800 or wen:wHa_01880 or csq:CSCA_1944 or jal:BZG29_19220 or tjr:TherJR_1765 or mbu:Mbur_1899 or sob:CSE16_11705 or mzi:HWN40_06070 or acp:A2cp1_2397 or mev:Metev_1159 or cthd:CDO33_10005 or mbu:Mbur_2108 or pseg:D3H65_14115 or brn:D1F64_13535 or nap:C3L23_00405 or hebr:AEBR_0662 or gpa:GPA_18190 or gtl:EP073_00665 | -
Phosphodiesterase (Misleading) | H2O + cdiGMP <-> 5'-Phosphoguanylyl(3'->5')guanosine + H+ | cytosol | 3.1.4.52 | enr:H650_10540 or vas:GT360_09370 or kna:B0W47_00965 or pzu:PHZ_c0552 or vcl:VCLMA_A1440 or cko:CKO_00437 or ksc:CD178_02739 | -
Dihydrolipoamide Dehydrogenase | Dihydrolipoamide + NAD <-> Lipoamide + NADH + H+ | cytosol | 1.8.1.4 | cdf:CD630_07230 or cdf:CD630_00390 | -
PYRUVATEDECARB-RXN | Pyruvate + H+ + Lipoamide -> S-Acetyldihydrolipoamide + CO2 | cytosol | 1.2.4.1 | lhf:JCM16775_0837 or lgo:JCM16774_1759 | -
3-Methyl-2-Oxobutanoate:Lipoamide Oxidoreductase(Decarboxylating And Acceptor-2-Methylpropanoylating) | H+ + 3-Methyl-2-oxobutanoate + Lipoamide -> S-(2-Methylpropionyl)-dihydrolipoamide + CO2 | cytosol | 1.2.4.4 | vbs:EGM51_15505 | -
2-oxoisovalerate dehydrogenase, putative / 3-methyl-2-oxobutanoate dehydrogenase, putative / branched-chain alpha-keto acid dehydrogenase E1 alpha subunit, putative | 2-Oxo-3-methylvalerate + H+ + Lipoamide <-> S-(2-Methylbutanoyl)-dihydrolipoamide + CO2 | cytosol | 1.2.4.4 | vbs:EGM51_15505 | -
Monocarboxylic acid amide amidohydrolase | Monocarboxylic acid amide + H2O <-> Carboxylic acid + NH3 | cytosol | 3.5.1.4 | vei:Veis_0353 or fbt:D770_25305 or lagg:B0E33_10030 | -
Histidinol dehydrogenase | H2O + 2 NAD + L-Histidinol <-> 2 NADH + 3 H+ + L-Histidine | cytosol | 1.1.1.23 | cdf:CD630_15820 | -
precorrin-6Y C5,15-methyltransferase (decarboxylating) | 2 S-Adenosyl-L-methionine + Cobalt-precorrin 6B <-> Cobalt-precorrin 8 + 2 S-Adenosyl-homocysteine + CO2 + H+ | cytosol | 2.1.1.132 | cdf:CD630_34270 or cdc:CD196_3204 or mfs:MFS40622_0928 | -
ATP:adenylylsulfate 3'-phosphotransferase | Adenylylselenate + ATP <-> 3'-Phosphoadenylylselenate + ADP + H+ | cytosol | 2.7.1.25 | azz:DEW08_13305 or cace:CACET_c13400 or age:AA314_06455 or dvn:HQ394_03370 or siw:GH266_22410 | -
2-oxoglutarate synthase | CO2 + H+ + Succinyl-CoA + Reducedferredoxin <-> CoA + 2-Oxoglutarate + Oxidizedferredoxin | cytosol | 1.2.7.3 | cdf:CD630_01170 or pdc:CDIF630_02431 or cdf:CD630_21970 or cdf:CD630_21991 or cdf:CD630_01180 or cdf:CD630_21980 or pfu:PF1771 or cdf:CD630_01160 or pdc:CDIF630_02669 or pdc:CDIF630_02671 or pdc:CDIF630_02670 or cdf:CD630_01150 or pdc:CDIF630_02672 | -
3'(2'),5'-BISPHOSPHATE-NUCLEOTIDASE-RXN | Adenosine 3-5-bisphosphate + H2O -> Phosphate + AMP | cytosol | 3.1.3.7 | dal:Dalk_2742 or oho:Oweho_1258 or cdc:CD196_1175 or txy:Thexy_1257 or kst:KSMBR1_2007 | -
O3-Acetyl-L-serine acetate-lyase (adding hydrogen sulfide) | H2S2O3 + trdrd + O-Acetyl-L-serine <-> Acetate + Sulfite + L-Cysteine + trdox + H+ | cytosol | 2.5.1.47, 2.5.1.49 | cdf:CD630_16650 or cdf:CD630_18250 or pfla:Pflav_073950 or cdf:CD630_15940 | -
Citrate Oxaloacetate-Lyase (Forming Acetate From The Pro-S Carboxymethyl Group Of Citrate) | Citrate <-> Oxaloacetate + Acetate | cytosol | 4.1.3.6 | rhb:NY08_5174 | -
Hydrogen Sulfide Nadp Oxidoreductase | 3 H2O + NADP + H2S <-> NADPH + 5 H+ + Sulfite | cytosol | - | cdf:CD630_22310 or tsh:Tsac_1655 or cdf:CD630_22320 or cdf:CD630_22330 | -
tRNA-guanine:queuine tRNA-ribosyltransferase | Base Q + tRNA guanine <-> tRNA queuine + Guanine | cytosol | 2.4.2.29 | cdf:CD630_28020 or psf:PSE_3210 | -
Cyanoglycoside glucohydrolase | Cyanoglycoside + H2O <-> Cyanohydrin + D-Glucose | cytosol | 3.2.1.21 | noa:BKM31_32915 or now:GBF35_11770 | -
CTP:tRNA cytidylyltransferase | tRNA with a 3' cytidine + CTP <-> tRNA with a 3' CC + PPi + H+ | cytosol | 2.7.7.72 | cdf:CD630_24660 or taci:TDSAC_1224 or carg:RSJ17_11065 | -
ATP:tRNA adenylyltransferase | tRNA with a 3' CC + ATP <-> tRNA with a 3' CCA end + PPi + H+ | cytosol | 2.7.7.72 | cdf:CD630_24660 or taci:TDSAC_1224 or carg:RSJ17_11065 | -
2-Propyn-1-al:NAD+ oxidoreductase | 2-Propyn-1-al + H2O + NAD <-> Propynoate + NADH + 2 H+ | cytosol | 1.2.1.3 | cdf:CD630_22060 | -
(S)-2-Aceto-2-hydroxybutanoate pyruvate-lyase (carboxylating) | 2-Oxobutyrate + 2-Hydroxyethyl-ThPP <-> TPP + 2-Aceto-2-hydroxybutanoate | cytosol | 2.2.1.6 | cdf:CD630_15660 | -
2-Acetolactate pyruvate-lyase (carboxylating) | Pyruvate + 2-Hydroxyethyl-ThPP <-> TPP + ALCTT | cytosol | 2.2.1.6 | cdf:CD630_15660 | -
NADH:(quinone-acceptor) oxidoreductase | Vitamin K + NADH + H+ <-> Reduced Vitamin K + NAD | cytosol | 1.6.5.2 | bbp:BBPR_1114 or rpj:N234_36945 or cdf:CD630_08100 or mhi:Mhar_2273 or dat:HRM2_16600 or cdc:CD196_1330 or dwd:DSCW_49790 or dto:TOL2_C35980 | -
rxn03282 | 5beta-Cholestane-3alpha,7alpha,26-triol + NAD <-> NADH + H+ + 3alpha,7alpha-Dihydroxy-5beta-cholestan-26-al | cytosol | 1.1.1.1 | pfu:PF0075 or toc:Toce_0214 | -
3alpha,7alpha-Dihydroxy-5beta-cholestan-26-al:NAD+ oxidoreductase | 3alpha,7alpha-Dihydroxy-5beta-cholestan-26-al + H2O + NAD <-> 3alpha,7alpha-Dihydroxy-5beta-cholestanate + NADH + 2 H+ | cytosol | 1.2.1.3 | cdf:CD630_22060 | -
ATP:N-acetyl-D-glucosamine 1-phosphotransferase | N-Acetyl-beta-D-glucosamine + ATP <-> 2-acetamido-2-deoxy-1-O-phosphonato-alpha-D-glucopyranose + ADP + H+ | cytosol | 2.7.1.162 | rtr:RTCIAT899_CH00165 or mro:MROS_1678 | -
Diphthine:ammonia ligase (ADP-forming) | Diphthine + ATP + NH3 <-> Diphthamide + ADP + Phosphate + H+ | cytosol | 6.3.1.14, 6.3.2.22 | pdc:CDIF630_01578 | -
Sterol Nadph Oxygen Oxidoreductase 14 Methyl Cleaving | 2 Obtusifoliol + 2 NADPH + 3 O2 -> 2 delta8,14 -Sterol + 2 H2O + 2 NADP + 2 Formate + 4 H+ | cytosol | - | mmob:F6R98_20975 | -
Lanosterol Nadph Oxygen Oxidoreductase 14 Methyl Cleaving | 2 Lanosterol + 2 NADPH + 3 O2 -> 2 4,4-Dimethyl-5alpha-cholesta-8,14,24-trien-3beta-ol + 2 H2O + 2 NADP + 2 Formate + 4 H+ | cytosol | - | mmob:F6R98_20975 | -
dTDPglucose 4-epimerase | dTDPglucose <-> dTDP-galactose | cytosol | 5.1.3.2 | cdc:CD196_2555 | -
Se-Adenosylselenohomocysteine hydrolase | Se-Adenosylselenohomocysteine + H2O <-> Selenohomocysteine + Adenosine | cytosol | 3.3.1.1 | prg:RB151_009590 | -
Fructokinase | ATP + D-Fructose <-> ADP + H+ + D-fructose-6-phosphate | cytosol | 2.7.1.1, 2.7.1.4 | cdf:CD630_18060 | -
(5-L-Glutamyl)-Peptide:Se-Methylselenocysteine 5-Glutamyltransferase | Se-Methylselenocysteine + (5-L-Glutamyl)-peptide <-> 5-L-Glutamyl-Se-methylselenocysteine + Peptide | cytosol | 2.3.2.2 | cdf:CD630_15340 | -
gamma-glutamyltranspeptidase family protein | Leukotriene C4 + H2O <-> LTD4 + 2-Aminoglutaric acid | cytosol | 2.3.2.2 | cdf:CD630_15340 | -
Gamma Glutamyl Beta Aminopropiononitrile Amidohydrolase | 2-Aminoglutaric acid + H+ + L-3-Cyanoalanine -> gamma-Glutamyl-3-aminopropiononitrile + H2O + CO2 | cytosol | - | cdf:CD630_15340 | -
[enzyme]-S-sulfanylcysteine:tRNA-uridine sulfurtransferase(ATP-hydrolysing) | tRNA uridine + C15812 + ATP <-> tRNA containing s2U + C15811 + PPi + AMP | cytosol | 2.8.1.4 | pdc:CDIF630_01434 or rxy:Rxyl_1354 | -
Udp Glucose Nad 6 Oxidoreductase | H2O + NAD + UDP-glucose -> UDPglucuronate + NADH + 4 H+ | cytosol | - | cdf:CD630_27710 | -
Cytochrome C Oxidase | 4 Cytochrome c2+ + O2 + 4 H+ <-> 4 Cytochrome c3+ + 2 H2O | cytosol | 1.7.2.1, 1.9.3.1 | hhy:Halhy_4875 | -
Aconitate Hydratase, Glyoxysome | Citrate <-> Isocitrate | cytosol | 4.2.1.3 | cdf:CD630_08330 | -
4-(phosphonooxy)threonine:NAD oxidoreductase | NAD + 4-(Phosphonooxy)-threonine -> NADH + CO2 + 3-Amino-2-oxopropyl phosphate | cytosol | 1.1.1.262 | rhj:HZY79_12550 | -
Purine-Nucleoside:Phosphate Ribosyltransferase | Purine + Ribose 1-phosphate -> Nebularine + Phosphate | cytosol | 2.4.2.1 | cdc:CD196_1084 or ols:Olsu_1422 | -
Nicotinate Nucleotide Pyrophosphate Phosphoribosyltransferase Carboxylating | 3 Quinolinate + H+ + 5 PRPP -> 6 PPi + 13 CO + 3 Nicotinate ribonucleotide | cytosol | - | pdc:CDIF630_02610 | -
acetyl-CoA:corrinoid protein O-acetyltransferase | Acetyl-CoA + 2 H+ + Corrinoid <-> CoA + CO + Methylcorrinoid | cytosol | 2.3.1.169 | cdf:CD630_07280 | -
UDP-glucose:ditrans,octacis-undecaprenyl-phosphate glucose phosphotransferase | (2Z,6Z,10Z,14Z,18Z,22Z,26Z,30Z,34E,38E)-3,7,11,15,19,23,27,31,35,39,43-undecamethyltetratetraconta-2,6,10,14,18,22,26,30,34,38,42-undecaen-1-yl phosphate + UDP-glucose <-> alpha-D-Glucopyranosyl-diphospho-ditrans,octacis-undecaprenol + UMP | cytosol | 2.7.8.31 | pbor:BSF38_00473 | -
Atp:L-Selenomethione S-Adenosyltransferase | H2O + ATP + Selenomethionine <-> Se-Adenosylselenomethionine + Phosphate + PPi + H+ | cytosol | 2.5.1.6 | cdf:CD630_01300 | -
alcohol dehydrogenase [NAD(P)+] | Fenchyl alcohol + NAD + H+ <-> (S)-(-)-Citronellal + NADH | cytosol | 1.1.1.71 | - | -
Aldehyde Dehydrogenase [Nad(P)+] | H2O + NAD + (S)-(-)-Citronellal <-> NADH + Decanoate | cytosol | 1.2.1.5 | - | -
rxn47121_c | UTP + Deoxyadenosine <-> UDP + H+ + dAMP | cytosol | - | - | -
myristoyl-UDP-glucosyltransferase (monoglucosyl) | 1,2-Diacyl-sn-glycerol ditetradecanoyl + UDP-glucose <-> UDP + Monoglucosyl-1,2 dimyristoylglycerol | cytosol | - | - | -
Lipid composition | 0.005 Phosphatidylglycerophosphate ditetradecanoyl + 0.005 Phosphatidylglycerophosphate dihexadecanoyl + 0.005 Phosphatidylglycerol dioctadecanoyl + 0.005 Diglucosyl-1,2 dipalmitoylglycerol + 0.005 Diglucosyl-1,2 dimyristoylglycerol + 0.005 Monoglucosyl-1,2 dipalmitoylglycerol + 0.005 Monoglucosyl-1,2 dimyristoylglycerol -> Lipid | cytosol | - | - | -
myristoyl-UDP-glucosyltransferase (diglucosyl) | UDP-glucose + Monoglucosyl-1,2 dimyristoylglycerol <-> UDP + Diglucosyl-1,2 dimyristoylglycerol | cytosol | - | - | -
diacylglycerol kinase (n-C16:0) | 1,2-Diacyl-sn-glycerol dihexadecanoyl + ATP <-> 1,2-dihexadecanoyl-sn-glycerol 3-phosphate + ADP | cytosol | 2.7.1.107 | - | -
Phospholipase A1 (phosphatidate, n-C16:0) (periplasm) | H2O + 1,2-dihexadecanoyl-sn-glycerol 3-phosphate <-> H+ + Palmitate + 2-hexadecanoyl-sn-glycerol 3-phosphate | cytosol | 3.1.1.32 | - | -
Lysophospholipase L2 (2-acylglycerophosphotidate, n-C16:0) | 2-hexadecanoyl-sn-glycerol 3-phosphate + H2O <-> 2 H+ + Glycerol-3-phosphate + Palmitate | cytosol | 3.1.1.5 | - | -
Phosphatidylglycerol synthase (n-C16:0) | Glycerol-3-phosphate + CDP-1,2-dihexadecanoylglycerol <-> CMP + Phosphatidylglycerophosphate dihexadecanoyl | cytosol | 2.7.8.5 | - | -
Lysophospholipase L2 (2-acylglycerophosphotidate, n-C18:0) | 2-octadecanoyl-sn-glycerol 3-phosphate + H2O <-> 2 H+ + Glycerol-3-phosphate + ocdca | cytosol | 3.1.1.5 | - | -
Lysophospholipase L2 (2-acylglycerophosphotidate, n-C14:0) | H2O + 2-tetradecanoyl-sn-glycerol 3-phosphate <-> 2 H+ + Glycerol-3-phosphate + Myristic acid | cytosol | 3.1.1.5 | - | -
Phosphatidylglycerol synthase (n-C14:0) | Glycerol-3-phosphate + CDP-1,2-ditetradecanoylglycerol <-> CMP + Phosphatidylglycerophosphate ditetradecanoyl | cytosol | 2.7.8.5 | - | -
Phospholipase A1 (phosphatidate, n-C14:0) (periplasm) | 1,2-ditetradecanoyl-sn-glycerol 3-phosphate + H2O <-> Myristic acid + 2-tetradecanoyl-sn-glycerol 3-phosphate + H+ | cytosol | 3.1.1.32 | - | -
Phospholipase A1 (phosphatidate, n-C18:0) (periplasm) | H2O + 1,2-dioctadecanoyl-sn-glycerol 3-phosphate <-> H+ + ocdca + 2-octadecanoyl-sn-glycerol 3-phosphate | cytosol | 3.1.1.32 | - | -
CDP-Diacylglycerol pyrophostatase (n-C16:0) | CDP-1,2-dihexadecanoylglycerol + H2O <-> CMP + H+ + 1,2-dihexadecanoyl-sn-glycerol 3-phosphate | cytosol | 3.6.1.26 | - | -
CDP-Diacylglycerol pyrophostatase (n-C14:0) | CDP-1,2-ditetradecanoylglycerol + H2O <-> CMP + H+ + 1,2-ditetradecanoyl-sn-glycerol 3-phosphate | cytosol | 3.6.1.26 | - | -
diacylglycerol kinase (n-C14:0) | ATP + 1,2-Diacyl-sn-glycerol ditetradecanoyl <-> ADP + 1,2-ditetradecanoyl-sn-glycerol 3-phosphate | cytosol | 2.7.1.107 | - | -
Teichoic acid biosynthesis | N-Acetyl-beta-D-mannosaminyl-1,4-N-acetyl-D- glucosaminyldiphosphoundecaprenol + CDPglycerol -> CMP + Teichoic acid | cytosol | - | - | -
Gram positive cell wall biosynthesis | 0.05 Teichoic acid + 1.5 generic peptidoglycan (mass) -> Cell Wall polymer | cytosol | - | - | -
palmitoyl-UDP-glucosyltransferase (monoglucosyl) | UDP-glucose + 1,2-Diacyl-sn-glycerol dihexadecanoyl <-> UDP + Monoglucosyl-1,2 dipalmitoylglycerol | cytosol | - | - | -
palmitoyl-UDP-glucosyltransferase (diglucosyl) | UDP-glucose + Monoglucosyl-1,2 dipalmitoylglycerol <-> UDP + Diglucosyl-1,2 dipalmitoylglycerol | cytosol | - | - | -
4-amino-2-methyl-5-phosphomethylpyrimidine synthetase | H2O + AIR -> 2 Formate + 4 H+ + 4-Amino-5-phosphomethyl-2-methylpyrimidine | cytosol | - | - | -
Deoxycytidine kinase | dGTP + Deoxycytidine <-> ADP + H+ + dCMP | cytosol | 2.7.1.74 | - | -
Deoxycytidine kinase | ATP + Deoxycytidine -> H+ + dCMP + dGDP | cytosol | 2.7.1.74 | - | -
Peptidoglycan synthesis | Undecaprenyl-diphospho-N-acetylmuramoyl-(N-acetylglucosamine)-L-alanyl-gamma-D-glutamyl-L-lysyl-D-alanyl-D-alanine + Undecaprenyl-diphospho-N-acetylmuramoyl--N-acetylglucosamine-L-ala-D-glu-meso-2-6-diaminopimeloyl-D-ala-D-ala + 4 ATP + H2O -> generic peptidoglycan (mass) + Bactoprenyl diphosphate + 0.5 D-Alanine + 4 ADP + 4 Phosphate | cytosol | - | - | -
protoporphyrinogen oxidase (anaerobic) | 3 Fumarate + ProtoporphyrinogenIX <-> 3 Succinate + Protoporphyrin | cytosol | 1.3.3.4 | - | -
Protoporphyrinogen oxidase | 3 O2 + 6 H+ + ProtoporphyrinogenIX <-> 6 H2O + Protoporphyrin | cytosol | 1.3.3.4 | - | -
Sodium Pump | H2O [extracellular] + ATP [cytosol] + 2 K+ [extracellular] + 3 Na+ [extracellular] <-> 2 K+ [cytosol] + ADP [cytosol] + Phosphate [cytosol] + H+ [cytosol] + 3 Na+ [cytosol] | several | 3.6.3.9, 7.2.2.l | - | -
nitrite oxidase | O2 + 2 Nitrite -> 2 H+ + 2 Nitrate | cytosol | - | - | -
RNA transcription | 0.5 CTP + 0.5 UTP + 2 ATP + 0.5 GTP + H2O -> RNA transcription + 2 ADP + 2 Phosphate + PPi | cytosol | - | - | -
4-Aminobenzoate Hydroxylase | O2 + 2 H+ + ABEE + NADH-P-OR-NOP <-> H2O + CO2 + p-Aminophenol + NAD(P)+ | cytosol | 1.14.13.27 | - | -
DNA replication | dATP + 0.5 dCTP + TTP + 0.5 dGTP + 4 ATP + H2O -> DNA replication + 4 ADP + 4 Phosphate + PPi | cytosol | - | - | -
biotin carboxylase | ATP + H2CO3 + Holo-[carboxylase] <-> Carboxybiotin-carboxyl-carrier protein + ADP + Phosphate + H+ | cytosol | 6.3.4.14 | cdf:CD630_19380 | -
Acetyl-Coa Carboxylase (Biotin-Dependent) | Acetyl-CoA + Carboxybiotin-carboxyl-carrier protein <-> Malonyl-CoA + Holo-[carboxylase] | cytosol | 6.4.1.2 | cdf:CD630_19360 or cdf:CD630_19370 | -
fatty acid synthase (n-C8:0), lumped reaction | 6 NADPH + Acetyl-CoA + 8 H+ + 3 Malonyl-CoA -> octanoate + 2 H2O + 6 NADP + 4 CoA + 3 CO2 | cytosol | - | - | -
fatty acid synthase (n-C10:0) | 2 NADPH + 3 H+ + Malonyl-CoA + octanoate -> Decanoate + H2O + 2 NADP + CoA + CO2 | cytosol | - | - | -
b-ketoacyl synthetase (n-C18:1) | 15 NADPH + Acetyl-CoA + 22 H+ + 8 Malonyl-CoA <-> octadecenoate + 7 H2O + 15 NADP + 9 CoA + 8 CO2 | cytosol | - | - | -
Fatty acid oxidation (octadecenoate) | 8 H2O + ATP + 8 NAD + 9 CoA + 7 FAD + octadecenoate <-> 8 NADH + PPi + AMP + 9 Acetyl-CoA + 9 H+ + 7 FADH2 | cytosol | - | - | -
B-Ketoacyl Synthetase (Octadecanoate) | 16 NADPH + Acetyl-CoA + 23 H+ + 8 Malonyl-CoA -> 7 H2O + 16 NADP + 9 CoA + 8 CO2 + ocdca | cytosol | - | - | -
B-Ketoacyl Synthetase (Palmitate, N-C16:0) | 14 NADPH + Acetyl-CoA + 20 H+ + 7 Malonyl-CoA -> 6 H2O + 14 NADP + 8 CoA + 7 CO2 + Palmitate | cytosol | - | - | -
1,2-Dihydroxy-1,2-dihydrophenylacetyl-CoA Hydratase/Isomerase/Ketothiolase complex | 1,2-Dihydroxy-1,2-dihydrophenylacetyl-CoA + 2 H2O + CoA <-> Acetyl-CoA + H+ + (3S)-3-Hydroxyadipyl-CoA + H2 | cytosol | - | - | -
b-ketoacyl synthetase (n-C14:0) | 12 NADPH + Acetyl-CoA + 17 H+ + 6 Malonyl-CoA -> 5 H2O + 12 NADP + 7 CoA + 6 CO2 + Myristic acid | cytosol | - | - | -
Cofactor Pool | 0.005 BIOT + 0.005 PAN + 0.005 Pyridoxol + 0.005 Folate + 0.005 Nicotinamide + 0.005 ABEE + 0.005 Riboflavin + 0.005 Thiamin + 0.005 Co2+ + 0.005 Mn2+ + 0.005 Mg + 0.005 Na+ + 0.005 Ca2+ + 0.005 Fe2+ + 0.005 K+ + 0.005 Cl- + 0.005 Acetyl-CoA + 0.0005 CoA + 0.0005 FAD + 0.005 NAD + 0.005 NADH + 0.005 NADP + 0.005 NADPH + 0.005 ATP + 0.005 ADP + 0.5 Phosphate + 0.005 PPi + 0.005 GTP + 0.005 GDP -> Cofactor Pool | cytosol | - | - | -
RXN-11281 | neryl cation <-> alpha-terpinyl cation + H2 | cytosol | - | - | -
RXN-11289 | Isopentenyldiphosphate + DMAPP + H2 <-> PPi + 4 H+ + neryl diphosphate | cytosol | - | - | -
RXN-11280 | neryl diphosphate + 3 H+ <-> neryl cation + PPi | cytosol | - | - | -
Phenylacetyl-CoA oxygenase/reductase | O2 + Phenylacetyl-CoA + H2 <-> 1,2-Dihydroxy-1,2-dihydrophenylacetyl-CoA | cytosol | - | - | -
RXN-11287 | alpha-terpinyl cation <-> (-)-beta-Phellandrene + H+ | cytosol | - | - | -
cardiolipin synthase (periplasmic, n-C18:0) | 2 Phosphatidylglycerol dioctadecanoyl <-> cardiolipin tetraoctadecanoyl + Glycerol | cytosol | - | - | -
cardiolipin hydrolase (periplasm, n-C18:0) | cardiolipin tetraoctadecanoyl + H2O <-> 1,2-dioctadecanoyl-sn-glycerol 3-phosphate + Phosphatidylglycerol dioctadecanoyl | cytosol | - | - | -

Genes: pdc:CDIF630_03024, phx:KGNDJEFE_00736, micg:GJV80_20440, hmo:HM1_2867, agd:FRZ59_04470, pdc:CDIF630_02416, bacq:DOE78_23035, cdf:CD630_01060, carg:RSJ17_10895, cdf:CD630_27840, aur:HMPREF9243_1865, eat:EAT1b_2208, cdf:CD630_35630, ctyk:CTK_C04630, cdc:CD196_2625, aqt:FN924_06715, cdc:CD196_1488, roc:HF520_02550, hhw:NCTC503_02168, meku:HUW50_01510, csq:CSCA_5254, cbk:CLL_A3205, pdc:CDIF630_03047, cdrk:B9W14_18950, dtn:DTL3_1149, cbol:CGC65_22710, bacy:QF06_16205, fpf:DCC35_18615, cpo:COPRO5265_1143, cdf:CD630_07840, cno:NT01CX_2157, ctyk:CTK_C04620, cdf:CD630_18980, rix:RO1_40940, aba:Acid345_4728, cdf:CD630_30950, cdf:CD630_03890, cdf:CD630_31240, cdf:CD630_31150, cdf:CD630_31360, pdc:CDIF630_03362, cdf:CD630_30960, cdf:CD630_08180, cdf:CD630_28820, cdc:CD196_2927, rsa:RSal33209_0845, mgm:Mmc1_2943, mpli:E1742_00420, mmaz:MmTuc01_3093, nap:C3L23_05350, kst:KSMBR1_1896, aell:AELL_1564, cck:Ccar_23495, ddf:DEFDS_0740, mpy:Mpsy_3013, emt:CPZ25_011810, pcar:PC2016_2763, mls:MSLAZ_1145, ptn:PTRA_a3180, mpz:Marpi_0688, afl:Aflv_1936, dei:C4375_17490, clj:CLJU_c28290, taf:THA_710, rpg:MA5_02515, orm:HTY61_05640, ahs:AHALO_2094, aar:Acear_0873, pdc:CDIF630_00650, cpaf:C6V80_04745, pht:BLM14_10260, mfz:AOB57_012800, wen:wHa_01880, csq:CSCA_1944, jal:BZG29_19220, tjr:TherJR_1765, mbu:Mbur_1899, sob:CSE16_11705, mzi:HWN40_06070, acp:A2cp1_2397, mev:Metev_1159, cthd:CDO33_10005, mbu:Mbur_2108, pseg:D3H65_14115, brn:D1F64_13535, nap:C3L23_00405, hebr:AEBR_0662, gpa:GPA_18190, gtl:EP073_00665, cdf:CD630_07230, cdf:CD630_00390, vei:Veis_0353, fbt:D770_25305, lagg:B0E33_10030, enr:H650_10540, vas:GT360_09370, kna:B0W47_00965, pzu:PHZ_c0552, vcl:VCLMA_A1440, cko:CKO_00437, ksc:CD178_02739, cdf:CD630_15820, cdf:CD630_34270, cdc:CD196_3204, mfs:MFS40622_0928, azz:DEW08_13305, cace:CACET_c13400, age:AA314_06455, dvn:HQ394_03370, siw:GH266_22410, cdf:CD630_01170, pdc:CDIF630_02431, cdf:CD630_21970, cdf:CD630_21991, cdf:CD630_01180, cdf:CD630_21980, pfu:PF1771, cdf:CD630_01160, pdc:CDIF630_02669, pdc:CDIF630_02671, pdc:CDIF630_02670, cdf:CD630_01150, pdc:CDIF630_02672, dal:Dalk_2742, oho:Oweho_1258, cdc:CD196_1175, txy:Thexy_1257, kst:KSMBR1_2007, cdf:CD630_16650, cdf:CD630_18250, pfla:Pflav_073950, cdf:CD630_15940, rhb:NY08_5174, lhf:JCM16775_0837, lgo:JCM16774_1759, cdf:CD630_28020, psf:PSE_3210, noa:BKM31_32915, now:GBF35_11770, cdf:CD630_24660, taci:TDSAC_1224, carg:RSJ17_11065, cdf:CD630_22060, cdf:CD630_15660, bbp:BBPR_1114, rpj:N234_36945, cdf:CD630_08100, mhi:Mhar_2273, dat:HRM2_16600, cdc:CD196_1330, dwd:DSCW_49790, dto:TOL2_C35980, pfu:PF0075, toc:Toce_0214, cdf:CD630_22310, tsh:Tsac_1655, cdf:CD630_22320, cdf:CD630_22330, rtr:RTCIAT899_CH00165, mro:MROS_1678, pdc:CDIF630_01578, mmob:F6R98_20975, cdc:CD196_2555, prg:RB151_009590, cdf:CD630_18060, cdf:CD630_15340, pdc:CDIF630_01434, rxy:Rxyl_1354, cdf:CD630_19380, cdf:CD630_27710, hhy:Halhy_4875, vbs:EGM51_15505, cdf:CD630_08330, cdf:CD630_19360, cdf:CD630_19370, rhj:HZY79_12550, cdc:CD196_1084, ols:Olsu_1422, pdc:CDIF630_02610, cdf:CD630_07280, pbor:BSF38_00473, cdf:CD630_01300